AGORA2 Streptococcus agalactiae BSU165: Lysine metabolism
Organism: Streptococcus agalactiae BSU165
5 reactions and 4 genes.

1. Lysine biosynthesis AAA pathway 2/AcetylCoA to Lysine
   N2-Acetyl-L-aminoadipyl-delta-phosphate + Nicotinamide adenine dinucleotide phosphate - reduced → N2-Acetyl-L-aminoadipate semialdehyde + Nicotinamide adenine dinucleotide phosphate + hydrogenphosphate  (cytosol)
   Genes: WP_000542446.1 or SAG0106_RS112920

2. N2-(D-1-carboxylethyl)-L-lysine:NADP+ oxidoreductase (L-lysine-forming)
   Water + Lysopine + Nicotinamide adenine dinucleotide phosphate ⇌ proton + L-lysine + Nicotinamide adenine dinucleotide phosphate - reduced + Pyruvate  (cytosol)
   Genes: WP_001865901.1 or SAG0106_RS111940

3. dihydrodipicolinate synthase, EC 4.3.3.7
   L-Aspartate 4-semialdehyde + Pyruvate → 2,3-Dihydrodipicolinate + 2 Water + proton  (cytosol)

4. dihydrodipicolinate reductase (NADPH), EC 1.3.1.26
   2,3-Dihydrodipicolinate + proton + Nicotinamide adenine dinucleotide phosphate - reduced → Nicotinamide adenine dinucleotide phosphate + 2,3,4,5-Tetrahydrodipicolinate  (cytosol)

5. 2,3,4,5-Tetrahydrodipicolinate conversion to L-2-Amino-6-oxopimelate (spontaneous)
   Water + proton + 2,3,4,5-Tetrahydrodipicolinate → L-2-Amino-6-oxopimelate  (cytosol)